One subsystem of SRR9205619.asm1 (Gibbons-Lab/2021_microbiome_course_data), a genome-scale metabolic model of an organism or community that the file does not name: 73 reactions and 4 genes.
The model file names no subsystems; reactions are grouped by the subsystem or pathway that their identifiers have in BiGG, VMH, KEGG or MetaCyc, so a group may be only a fragment of its pathway.

1. 3 Hydroxyacyl ACPCoA Transacylase
   (R)-3-Hydroxyoctanoyl-[acyl-carrier protein] + CoA ⇌ Acyl carrier protein + (R)-Hydroxyoctanoyl-CoA  (cytosol)

2. R hydroxy acyl CoA thioesterase  C80
   (R)-Hydroxyoctanoyl-CoA + H2O → 3 hydroxyoctanoic acid + CoA + H+  (cytosol)
   Genes: k141_2751_1

3. R 3 Hydroxyacid Acyl CoA Synthetase  C80
   3 hydroxyoctanoic acid + ATP + CoA → (R)-Hydroxyoctanoyl-CoA + AMP + Diphosphate  (cytosol)
   Genes: k141_1163_28 or k141_2606_73

4. 3R  3 Hydroxyacyl CoANADP oxidoreductase, EC 1.1.1.36
   3-Oxooctanoyl-CoA + H+ + NADPH ⇌ (R)-Hydroxyoctanoyl-CoA + NADP+  (cytosol)
   Genes: k141_646_2

5. R 3 Hydroxyacid Acyl CoA Synthetase  C40
   ATP + (R)-3-Hydroxybutanoate + CoA → (R)-3-Hydroxybutyryl-CoA + AMP + Diphosphate  (cytosol)
   Genes: k141_1163_28 or k141_2606_73

6. 3R  3 Hydroxyacyl CoANADP oxidoreductase, EC 1.1.1.36
   3-Oxodecanoyl-CoA + H+ + NADPH ⇌ (R)-Hydroxydecanoyl-CoA + NADP+  (cytosol)
   Genes: k141_646_2

7. R hydroxy acyl CoA thioesterase  C100
   (R)-Hydroxydecanoyl-CoA + H2O → 3 hydroxydecanoic acid + CoA + H+  (cytosol)
   Genes: k141_2751_1

8. R 3 Hydroxyacid Acyl CoA Synthetase  C100
   3 hydroxydecanoic acid + ATP + CoA → (R)-Hydroxydecanoyl-CoA + AMP + Diphosphate  (cytosol)
   Genes: k141_1163_28 or k141_2606_73

9. 3R  3 Hydroxyacyl CoANADP oxidoreductase
   3 oxo 4Z decenoyl CoA + H+ + NADPH ⇌ 3 Hydroxy 4Z decenoyl CoA + NADP+  (cytosol)
   Genes: k141_646_2

10. 3 hydroxyacyl Coa dehydratase   R  3 hydroxy  4Z  decenyl CoA
   3 Hydroxy 4Z decenoyl CoA ⇌ 2 trans 4 cis decadienoyl CoA + H2O  (cytosol)

11. R hydroxy phenyl acyl CoA thioesterase  C101
   3 Hydroxy 4Z decenoyl CoA + H2O → 3 Hydroxy 4Z decenic acid + CoA + H+  (cytosol)
   Genes: k141_2751_1

12. R 3 Hydroxyacid Acyl CoA Synthetase  C101
   3 Hydroxy 4Z decenic acid + ATP + CoA → 3 Hydroxy 4Z decenoyl CoA + AMP + Diphosphate  (cytosol)
   Genes: k141_1163_28 or k141_2606_73

13. R  Hydroxyacyl CoANADP oxidoreductase
   3-Oxododecanoyl-CoA + H+ + NADPH ⇌ (R)-3-Hydroxydodecanoyl-CoA + NADP+  (cytosol)
   Genes: k141_646_2

14. R hydroxy acyl CoA thioesterase  C120
   (R)-3-Hydroxydodecanoyl-CoA + H2O → 3 Hydroxydodecanoic acid + CoA + H+  (cytosol)
   Genes: k141_2751_1

15. R 3 Hydroxyacid Acyl CoA Synthetase  C120
   3 Hydroxydodecanoic acid + ATP + CoA → (R)-3-Hydroxydodecanoyl-CoA + AMP + Diphosphate  (cytosol)
   Genes: k141_1163_28 or k141_2606_73

16. R  Hydroxyacyl CoANADP oxidoreductase
   3 oxo 5Z dodedecenyl CoA + H+ + NADPH ⇌ (R)-Hydroxydodecanoyl-5-en-CoA + NADP+  (cytosol)
   Genes: k141_646_2

17. R hydroxy acyl CoA thioesterase  C121
   (R)-Hydroxydodecanoyl-5-en-CoA + H2O → 3 Hydroxydodecanoic 5 en acid + CoA + H+  (cytosol)
   Genes: k141_2751_1

18. R 3 Hydroxyacid Acyl CoA Synthetase  C121
   3 Hydroxydodecanoic 5 en acid + ATP + CoA → (R)-Hydroxydodecanoyl-5-en-CoA + AMP + Diphosphate  (cytosol)
   Genes: k141_1163_28 or k141_2606_73

19. R  Hydroxyacyl CoANADP oxidoreductase
   3 oxo 6Z dodedecenyl CoA + H+ + NADPH ⇌ 3 hydroxy 6Z dodedecenyl CoA + NADP+  (cytosol)
   Genes: k141_646_2

20. R hydroxy acyl CoA thioesterase  C121d6
   3 hydroxy 6Z dodedecenyl CoA + H2O → 3 Hydroxydodecanoic 6 en acid + CoA + H+  (cytosol)
   Genes: k141_2751_1

21. R 3 Hydroxyacid Acyl CoA Synthetase  C121d6
   3 Hydroxydodecanoic 6 en acid + ATP + CoA → 3 hydroxy 6Z dodedecenyl CoA + AMP + Diphosphate  (cytosol)
   Genes: k141_1163_28 or k141_2606_73

22. 3R  3 Hydroxyacyl CoANADP oxidoreductase, EC 1.1.1.36
   3-Oxotetradecanoyl-CoA + H+ + NADPH ⇌ (R)-3-hydroxytetradecanoyl-coa + NADP+  (cytosol)
   Genes: k141_646_2

23. R hydroxy acyl CoA thioesterase  C140
   (R)-3-hydroxytetradecanoyl-coa + H2O → 3 Hydroxytetradecanoic acid + CoA + H+  (cytosol)
   Genes: k141_2751_1

24. R 3 Hydroxyacid Acyl CoA Synthetase  C140
   3 Hydroxytetradecanoic acid + ATP + CoA → (R)-3-hydroxytetradecanoyl-coa + AMP + Diphosphate  (cytosol)
   Genes: k141_1163_28 or k141_2606_73

25. R  Hydroxyacyl CoANADP oxidoreductase
   3 oxo 5Z tetradecenyl CoA + H+ + NADPH ⇌ 3 hydroxy 5Z tetradecenyl CoA + NADP+  (cytosol)
   Genes: k141_646_2

26. R hydroxy acyl CoA thioesterase  C141
   3 hydroxy 5Z tetradecenyl CoA + H2O → 3 hydroxy 5Z tetradecenic acid + CoA + H+  (cytosol)
   Genes: k141_2751_1

27. R 3 Hydroxyacid Acyl CoA Synthetase  C141
   3 hydroxy 5Z tetradecenic acid + ATP + CoA → 3 hydroxy 5Z tetradecenyl CoA + AMP + Diphosphate  (cytosol)
   Genes: k141_1163_28 or k141_2606_73

28. R  Hydroxyacyl CoANADP oxidoreductase
   3 oxo 7Z tetradecenyl CoA + H+ + NADPH ⇌ (R)-3-hydroxy-cis-myristol-7-eoyl-CoA + NADP+  (cytosol)
   Genes: k141_646_2

29. R hydroxy acyl CoA thioesterase  C141
   (R)-3-hydroxy-cis-myristol-7-eoyl-CoA + H2O → 3 hydroxy cis myristol 7 en + CoA + H+  (cytosol)
   Genes: k141_2751_1

30. R 3 Hydroxyacid Acyl CoA Synthetase  C141
   3 hydroxy cis myristol 7 en + ATP + CoA → (R)-3-hydroxy-cis-myristol-7-eoyl-CoA + AMP + Diphosphate  (cytosol)
   Genes: k141_1163_28 or k141_2606_73

31. R  Hydroxyacyl CoANADP oxidoreductase
   3 oxo 5Z 8Z tetradec dienyl CoA + H+ + NADPH ⇌ 3 hydroxy 5Z 8Z tetradecedienyl CoA + NADP+  (cytosol)
   Genes: k141_646_2

32. R hydroxy acyl CoA thioesterase  C142
   3 hydroxy 5Z 8Z tetradecedienyl CoA + H2O → 3 hydroxy 5Z 8Z tetradecedienic acid + CoA + H+  (cytosol)
   Genes: k141_2751_1

33. R 3 Hydroxyacid Acyl CoA Synthetase  C142
   3 hydroxy 5Z 8Z tetradecedienic acid + ATP + CoA → 3 hydroxy 5Z 8Z tetradecedienyl CoA + AMP + Diphosphate  (cytosol)
   Genes: k141_1163_28 or k141_2606_73

34. 3R  3 Hydroxyacyl CoANADP oxidoreductase, EC 1.1.1.36
   3-Oxohexanoyl-CoA + H+ + NADPH ⇌ (R)-Hydroxyhexanoyl-CoA + NADP+  (cytosol)
   Genes: k141_646_2

35. R hydroxy acyl CoA thioesterase  C60
   (R)-Hydroxyhexanoyl-CoA + H2O → 3 hydroxyhexanoic acid + CoA + H+  (cytosol)
   Genes: k141_2751_1

36. R 3 Hydroxyacid Acyl CoA Synthetase  C60
   3 hydroxyhexanoic acid + ATP + CoA → (R)-Hydroxyhexanoyl-CoA + AMP + Diphosphate  (cytosol)
   Genes: k141_1163_28 or k141_2606_73

37. 3R  3 Hydroxyacyl CoANADP oxidoreductase
   3 oxoheptanoyl CoA + H+ + NADPH ⇌ 3 Hydroxyheptanoyl CoA + NADP+  (cytosol)
   Genes: k141_646_2

38. R hydroxy acyl CoA thioesterase  C70
   3 Hydroxyheptanoyl CoA + H2O → 3 hydroxyheptanoic acid + CoA + H+  (cytosol)
   Genes: k141_2751_1

39. R 3 Hydroxyacid Acyl CoA Synthetase  C70
   3 hydroxyheptanoic acid + ATP + CoA → 3 Hydroxyheptanoyl CoA + AMP + Diphosphate  (cytosol)
   Genes: k141_1163_28 or k141_2606_73

40. 3R  3 Hydroxyacyl CoANADP oxidoreductase
   3 Oxononanoyl CoA + H+ + NADPH ⇌ 3 Hydroxynonanoyl CoA + NADP+  (cytosol)
   Genes: k141_646_2

41. R hydroxy acyl CoA thioesterase  C90
   3 Hydroxynonanoyl CoA + H2O → 3 hydroxynonanoic acid + CoA + H+  (cytosol)
   Genes: k141_2751_1

42. R 3 Hydroxyacid Acyl CoA Synthetase  C90
   3 hydroxynonanoic acid + ATP + CoA → 3 Hydroxynonanoyl CoA + AMP + Diphosphate  (cytosol)
   Genes: k141_1163_28 or k141_2606_73

43. R  Hydroxyacyl CoANADP oxidoreductase
   3 Oxophenyldecanoyl CoA + H+ + NADPH ⇌ 3 Hydroxyphenyldecanoyl CoA + NADP+  (cytosol)
   Genes: k141_646_2

44. R hydroxy phenyl acyl CoA thioesterase  Phenyl C100
   3 Hydroxyphenyldecanoyl CoA + H2O → 3 Hydroxy 10 phenyldecanoic acid + CoA + H+  (cytosol)
   Genes: k141_2751_1

45. R 3 Hydroxyacid Acyl CoA Synthetase  Phenyl C100
   3 Hydroxy 10 phenyldecanoic acid + ATP + CoA → 3 Hydroxyphenyldecanoyl CoA + AMP + Diphosphate  (cytosol)
   Genes: k141_2606_73

46. R  Hydroxyacyl CoANADP oxidoreductase
   3 Oxophenylbutanoyl CoA + H+ + NADPH ⇌ 3 Hydroxyphenylbutanoyl CoA + NADP+  (cytosol)
   Genes: k141_646_2

47. R hydroxy phenyl acyl CoA thioesterase  Phenyl C40
   3 Hydroxyphenylbutanoyl CoA + H2O → 3 Hydroxyphenylbutanoic acid + CoA + H+  (cytosol)
   Genes: k141_2751_1

48. R 3 Hydroxyacid Acyl CoA Synthetase  Phenyl C40
   3 Hydroxyphenylbutanoic acid + ATP + CoA → 3 Hydroxyphenylbutanoyl CoA + AMP + Diphosphate  (cytosol)
   Genes: k141_2606_73

49. R  Hydroxyacyl CoANADP oxidoreductase
   3 Oxophenylpentanoyl CoA + H+ + NADPH ⇌ 3 Hydroxyphenylpentanoyl CoA + NADP+  (cytosol)
   Genes: k141_646_2

50. R hydroxy phenyl acyl CoA thioesterase  Phenyl C50
   3 Hydroxyphenylpentanoyl CoA + H2O → 3 Hydroxy 5 phenylpentanoic acic + CoA + H+  (cytosol)
   Genes: k141_2751_1

51. R 3 Hydroxyacid Acyl CoA Synthetase  Phenyl C50
   3 Hydroxy 5 phenylpentanoic acic + ATP + CoA → 3 Hydroxyphenylpentanoyl CoA + AMP + Diphosphate  (cytosol)
   Genes: k141_2606_73

52. R  Hydroxyacyl CoANADP oxidoreductase
   3 Oxophenylhexanoyl CoA + H+ + NADPH ⇌ 3 Hydroxyphenylhexanoyl CoA + NADP+  (cytosol)
   Genes: k141_646_2

53. R hydroxy phenyl acyl CoA thioesterase  Phenyl C60
   3 Hydroxyphenylhexanoyl CoA + H2O → 3 Hydroxy 6 phenylhexanoic acid + CoA + H+  (cytosol)
   Genes: k141_2751_1

54. R 3 Hydroxyacid Acyl CoA Synthetase  Phenyl C60
   3 Hydroxy 6 phenylhexanoic acid + ATP + CoA → 3 Hydroxyphenylhexanoyl CoA + AMP + Diphosphate  (cytosol)
   Genes: k141_2606_73

55. R  Hydroxyacyl CoANADP oxidoreductase
   3 Oxophenylheptanoyl CoA + H+ + NADPH ⇌ 3 Hydroxyphenylheptanoyl CoA + NADP+  (cytosol)
   Genes: k141_646_2

56. R hydroxy phenyl acyl CoA thioesterase  Phenyl C70
   3 Hydroxyphenylheptanoyl CoA + H2O → 3 Hydroxy 7 phenylheptanoic acid + CoA + H+  (cytosol)
   Genes: k141_2751_1

57. R 3 Hydroxyacid Acyl CoA Synthetase  Phenyl C70
   3 Hydroxy 7 phenylheptanoic acid + ATP + CoA → 3 Hydroxyphenylheptanoyl CoA + AMP + Diphosphate  (cytosol)
   Genes: k141_2606_73

58. R  Hydroxyacyl CoANADP oxidoreductase
   3 Oxophenyloctanoyl CoA + H+ + NADPH ⇌ 3 Hydroxyphenyloctanoyl CoA + NADP+  (cytosol)
   Genes: k141_646_2

59. R hydroxy phenyl acyl CoA thioesterase  Phenyl C80
   3 Hydroxyphenyloctanoyl CoA + H2O → 3 Hydroxy 8 phenyloctanoic acid + CoA + H+  (cytosol)
   Genes: k141_2751_1

60. R 3 Hydroxyacid Acyl CoA Synthetase  Phenyl C80
   3 Hydroxy 8 phenyloctanoic acid + ATP + CoA → 3 Hydroxyphenyloctanoyl CoA + AMP + Diphosphate  (cytosol)
   Genes: k141_2606_73

61. R  Hydroxyacyl CoANADP oxidoreductase
   3 Oxophenylnonanoyl CoA + H+ + NADPH ⇌ 3 Hydroxyphenylnonanoyl CoA + NADP+  (cytosol)
   Genes: k141_646_2

62. R hydroxy phenyl acyl CoA thioesterase  Phenyl C90
   3 Hydroxyphenylnonanoyl CoA + H2O → 3 Hydroxy 9 phenylnonanoic acid + CoA + H+  (cytosol)
   Genes: k141_2751_1

63. R 3 Hydroxyacid Acyl CoA Synthetase  Phenyl C90
   3 Hydroxy 9 phenylnonanoic acid + ATP + CoA → 3 Hydroxyphenylnonanoyl CoA + AMP + Diphosphate  (cytosol)
   Genes: k141_2606_73

64. R  Hydroxyacyl CoANADP oxidoreductase
   3 Oxo 6 acetylthiohexanoyl CoA + H+ + NADPH ⇌ 3 Hydroxy 6 acetylthiohexanoyl CoA + NADP+  (cytosol)
   Genes: k141_646_2

65. 3 hydroxyacyl Coa dehydratase   3R  3 hydroxy 6 acetylthiohexanoyl CoA
   3 Hydroxy 6 acetylthiohexanoyl CoA ⇌ 6 acetylthiohex 2 enoyl CoA + H2O  (cytosol)

66. R hydroxy acetylthio acyl CoA thioesterase  Acetylthio C60
   3 Hydroxy 6 acetylthiohexanoyl CoA + H2O → 3 Hydroxy 6acetylthiohexanoic acid + CoA + H+  (cytosol)
   Genes: k141_2751_1

67. R 3 Hydroxyacid Acyl CoA Synthetase  Acetylthio C60
   3 Hydroxy 6acetylthiohexanoic acid + ATP + CoA → 3 Hydroxy 6 acetylthiohexanoyl CoA + AMP + Diphosphate  (cytosol)
   Genes: k141_2606_73

68. R 3 Hydroxyacid Acyl CoA Synthetase  C160
   3 Hydroxyhexadecanoic acid + ATP + CoA → 3 Hydroxyhexadecanoyl CoA + AMP + Diphosphate  (cytosol)
   Genes: k141_1163_28 or k141_2606_73

69. R hydroxy acyl CoA thioesterase  C160
   3 Hydroxyhexadecanoyl CoA + H2O → 3 Hydroxyhexadecanoic acid + CoA + H+  (cytosol)
   Genes: k141_2751_1

70. R 3 Hydroxyacid Acyl CoA Synthetase  C50
   3 Hydroxypentanoic acid + ATP + CoA → 3 Hydroxpypentoyl CoA + AMP + Diphosphate  (cytosol)
   Genes: k141_1163_28 or k141_2606_73

71. R hydroxy acyl CoA thioesterase  C50
   3 Hydroxpypentoyl CoA + H2O → 3 Hydroxypentanoic acid + CoA + H+  (cytosol)
   Genes: k141_2751_1

72. R 3 Hydroxyacid Acyl CoA Synthetase  Acetylthio C40
   3 Hydroxy 4 acetylthiobutanoic acid + ATP + CoA → 3 Hydroxy 4 acetylthiobutanyl CoA + AMP + Diphosphate  (cytosol)
   Genes: k141_2606_73

73. R hydroxy acetylthio acyl CoA thioesterase  Acetylthio C40
   3 Hydroxy 4 acetylthiobutanyl CoA + H2O → 3 Hydroxy 4 acetylthiobutanoic acid + CoA + H+  (cytosol)
   Genes: k141_2751_1

Genes: k141_1163_28, k141_2606_73, k141_2751_1, k141_646_2

Subsystem: PHAs Metabolism